Cell Envelope Biosynthesis in an organism or community that the file does not name
Subsystem of GCF_902652195.1 (pascalaldo/bigg_models_data), a genome-scale metabolic model of an organism or community that the file does not name. It holds 17 reactions and 25 genes.
The model file names no subsystems; reactions are grouped by the subsystem or pathway that their identifiers have in BiGG, VMH, KEGG or MetaCyc, so a group may be only a fragment of its pathway.

1. D-alanine-D-alanine ligase (reversible) (ALAALAr), EC 6.3.2.4
   2 D-Alanine + ATP <=> ADP + D-Alanyl-D-alanine + H+ + Phosphate  (cytosol)
   Genes: CLOINNGCF_902652195_03085 or CLOINNGCF_902652195_19925
   Rhea 11224, 11225; KEGG R01150; MetaNetX MNXR95678

2. UDP-N-acetylmuramoyl-L-alanyl-D-glutamyl-meso-2,6-diaminopimeloyl-D-alanyl-D-alanine synthetase (UGMDDS), EC 6.3.2.10
   D-Alanyl-D-alanine + ATP + UDP-N-acetylmuramoyl-L-alanyl-D-gamma-glutamyl-meso-2,6-diaminopimelate => ADP + H+ + Phosphate + UDP-N-acetylmuramoyl-L-alanyl-D-glutamyl-meso-2,6-diaminopimeloyl-D-alanyl-D-alanine  (cytosol)
   Genes: CLOINNGCF_902652195_03080 or CLOINNGCF_902652195_19695
   MetaNetX MNXR105094

3. Phospho-N-acetylmuramoyl-pentapeptide-transferase (meso-2,6-diaminopimelate) (PAPPT3), EC 2.7.8.13
   Undecaprenyl phosphate + UDP-N-acetylmuramoyl-L-alanyl-D-glutamyl-meso-2,6-diaminopimeloyl-D-alanyl-D-alanine => Undecaprenyl-diphospho-N-acetylmuramoyl-L-alanyl-D-glutamyl-meso-2,6-diaminopimeloyl-D-alanyl-D-alanine + UMP  (cytosol)
   Genes: CLOINNGCF_902652195_19075
   MetaNetX MNXR102373

4. UDP-N-acetylglucosamine-N-acetylmuramyl-(pentapeptide)pyrophosphoryl-undecaprenol N-acetylglucosamine transferase (UAGPT3), EC 2.4.1.227
   UDP-N-acetyl-D-glucosamine + Undecaprenyl-diphospho-N-acetylmuramoyl-L-alanyl-D-glutamyl-meso-2,6-diaminopimeloyl-D-alanyl-D-alanine => H+ + Undecaprenyl-diphospho-N-acetylmuramoyl-(N-acetylglucosamine)-L-ala-D-glu-meso-2,6-diaminopimeloyl-D-ala-D-ala + UDP  (cytosol)
   Genes: CLOINNGCF_902652195_06210
   Rhea 31227, 31228; KEGG R05032, R06174; MetaNetX MNXR139325

5. Glucosamine-1-phosphate N-acetyltransferase (G1PACT), EC 2.3.1.157, 2.3.1.4
   Acetyl-CoA + D-Glucosamine 1-phosphate => N-Acetyl-D-glucosamine 1-phosphate + CoA + H+  (cytosol)
   Genes: CLOINNGCF_902652195_07500 or CLOINNGCF_902652195_11580 or CLOINNGCF_902652195_18595
   MetaNetX MNXR99841

6. UDP-N-acetylglucosamine diphosphorylase (UAGDP), EC 2.7.7.23
   N-Acetyl-D-glucosamine 1-phosphate + H+ + UTP => Diphosphate + UDP-N-acetyl-D-glucosamine  (cytosol)
   Genes: CLOINNGCF_902652195_07500 or CLOINNGCF_902652195_11580 or CLOINNGCF_902652195_18595
   MetaNetX MNXR105033

7. UDP-N-acetylglucosamine 1-carboxyvinyltransferase (UAGCVT), EC 2.5.1.7
   Phosphoenolpyruvate + UDP-N-acetyl-D-glucosamine => Phosphate + UDP-N-acetyl-3-O-(1-carboxyvinyl)-D-glucosamine  (cytosol)
   Genes: CLOINNGCF_902652195_11470
   Rhea 18681, 18682; KEGG R00660; MetaNetX MNXR105032

8. UDP-N-acetylenolpyruvoylglucosamine reductase (UAPGR), EC 1.3.1.98
   H+ + NADPH + UDP-N-acetyl-3-O-(1-carboxyvinyl)-D-glucosamine => NADP+ + UDP-N-acetylmuramate  (cytosol)
   Genes: CLOINNGCF_902652195_05800 or CLOINNGCF_902652195_06205
   Rhea 12248, 12249; KEGG R03192; MetaNetX MNXR141027

9. UDP-N-acetylmuramoyl-L-alanine synthetase (UAMAS), EC 6.3.2.8
   L-Alanine + ATP + UDP-N-acetylmuramate => ADP + H+ + Phosphate + UDP-N-acetylmuramoyl-L-alanine  (cytosol)
   Genes: CLOINNGCF_902652195_12200
   Rhea 23372, 23373; KEGG R03193; MetaNetX MNXR141024

10. UDP-N-acetylmuramoyl-L-alanyl-D-glutamate synthetase (UAMAGS), EC 6.3.2.9
   ATP + D-Glutamate + UDP-N-acetylmuramoyl-L-alanine => ADP + H+ + Phosphate + UDP-N-acetylmuramoyl-L-alanyl-D-glutamate  (cytosol)
   Genes: CLOINNGCF_902652195_19070
   Rhea 16429, 16430; KEGG R02783; MetaNetX MNXR105038

11. UDP-N-acetylmuramoyl-L-alanyl-D-glutamyl-meso-2,6-diaminopimelate synthetase (UAAGDS), EC 6.3.2.13
   Meso-2,6-Diaminoheptanedioate + ATP + UDP-N-acetylmuramoyl-L-alanyl-D-glutamate => ADP + H+ + Phosphate + UDP-N-acetylmuramoyl-L-alanyl-D-gamma-glutamyl-meso-2,6-diaminopimelate  (cytosol)
   Genes: CLOINNGCF_902652195_17850
   MetaNetX MNXR105013

12. UTP-glucose-1-phosphate uridylyltransferase (irreversible) (GALUi), EC 2.7.7.64, 2.7.7.9
   D-Glucose 1-phosphate + H+ + UTP => Diphosphate + UDPglucose  (cytosol)
   Genes: CLOINNGCF_902652195_07500 or CLOINNGCF_902652195_18595
   Rhea 19889, 19890; KEGG R00289; MetaNetX MNXR143121

13. Glutamine-fructose-6-phosphate transaminase (GF6PTA), EC 2.6.1.16
   D-Fructose 6-phosphate + L-Glutamine => D-Glucosamine 6-phosphate + L-Glutamate  (cytosol)
   Genes: CLOINNGCF_902652195_00275 or CLOINNGCF_902652195_00565 or CLOINNGCF_902652195_01210 or CLOINNGCF_902652195_15385 or CLOINNGCF_902652195_20460
   MetaNetX MNXR100107

14. Phosphoglucosamine mutase (PGAMT), EC 5.4.2.10
   D-Glucosamine 1-phosphate <=> D-Glucosamine 6-phosphate  (cytosol)
   Genes: CLOINNGCF_902652195_04920
   Rhea 23424, 23425; KEGG R02060; MetaNetX MNXR102526

15. Glutamate racemase (GLUR), EC 5.1.1.3
   D-Glutamate <=> L-Glutamate  (cytosol)
   Genes: CLOINNGCF_902652195_04680
   Rhea 12813, 12814; KEGG R00260; MetaNetX MNXR100288

16. Myo-inositol 1-phosphatase (MI1PP), EC 3.1.3.25
   H2O + 1D-myo-Inositol 1-phosphate => Myo-Inositol + Phosphate  (cytosol)
   Genes: CLOINNGCF_902652195_05685 or CLOINNGCF_902652195_19625
   Rhea 27670, 27671; KEGG R01185; MetaNetX MNXR101570

17. Undecaprenyl-diphosphatase (UDCPDP)
   H2O + Undecaprenyl diphosphate => H+ + Phosphate + Undecaprenyl phosphate  (cytosol)
   Genes: CLOINNGCF_902652195_19065
   Rhea 17069, 17070; MetaNetX MNXR105042